Glycine and Serine Metabolism in an organism or community that the file does not name
Subsystem of SRR9220620.asm1 (Gibbons-Lab/2021_microbiome_course_data), a genome-scale metabolic model of an organism or community that the file does not name. It holds 17 reactions and 29 genes.
The model file names no subsystems; reactions are grouped by the subsystem or pathway that their identifiers have in BiGG, VMH, KEGG or MetaCyc, so a group may be only a fragment of its pathway.

reaction | equation | compartment | EC | gene rule | PMID
4HTHRA: 4-hydroxy-L-threonine aldolase | 4-Hydroxy-L-threonine ⇌ Glycolaldehyde + Glycine | cytosol | - | k141_139_71 | -
GHMT2r: Glycine hydroxymethyltransferase, reversible | L-Serine + 5,6,7,8-Tetrahydrofolate ⇌ Glycine + H2O + 5,10-Methylenetetrahydrofolate | cytosol | 2.1.2.1 | k141_132_76 or k141_97_85 | -
GLYAT: Glycine C-acetyltransferase | Acetyl-CoA + Glycine ⇌ L-2-Amino-3-oxobutanoate + CoA | cytosol | 2.3.1.29, 2.3.1.37 | k141_52_120 | -
AHGDx: (S)-alpha-hydroxyglutarate dehydrogenase | (S)-2-Hydroxyglutarate + NAD+ ⇌ 2-Oxoglutarate + H+ + NADH | cytosol | 1.1.1.272, 1.1.1.399 | k141_115_20 | -
DSERDHr: D-serine dehydrogenase | NADP+ + D-Serine ⇌ 2-Aminomalonate semialdehyde + H+ + NADPH | cytosol | - | k141_110_49 | -
LSERDHr: L-serine dehydrogenase | NADP+ + L-Serine ⇌ 2-Aminomalonate semialdehyde + H+ + NADPH | cytosol | 1.1.1.276 | k141_110_49 | -
GLYCK2: Glycerate kinase | ATP + (R)-Glycerate → D-Glycerate 2-phosphate + ADP + H+ | cytosol | 2.7.1.165, 2.7.1.31 | k141_107_15 or k141_36_3 or k141_59_18 | -
HSDxi: Homoserine dehydrogenase  NADH   irreversible | L-Aspartate 4-semialdehyde + H+ + NADH → L-Homoserine + NAD+ | cytosol | 1.1.1.3 | k141_157_61 | -
PGCD: Phosphoglycerate dehydrogenase | 3-Phospho-D-glycerate + NAD+ → 3-Phosphohydroxypyruvate + H+ + NADH | cytosol | 1.1.1.95 | k141_108_141 or k141_115_20 or k141_17_44 | -
PSERT: Phosphoserine transaminase | 3-Phosphohydroxypyruvate + L-Glutamate → 2-Oxoglutarate + O-Phospho-L-serine | cytosol | 2.6.1.52 | k141_139_107 | -
PSP_L: Phosphoserine phosphatase (L-serine) | H2O + O-Phospho-L-serine → Phosphate + L-Serine | cytosol | 3.1.3.3 | k141_133_28 or k141_78_3 | -
SERD_L: L-serine deaminase | L-Serine → Ammonium + Pyruvate | cytosol | 4.3.1.15, 4.3.1.17, 4.3.1.19 | k141_103_8 or k141_107_36 or k141_130_96 or k141_52_13 or k141_59_22 or k141_59_27 or (k141_107_36 and k141_130_96) | -
PSP_Lpp: Phospho-L-serine phosphatase (periplasmic) | H2O + O-Phospho-L-serine → Phosphate + L-Serine | periplasm | 3.1.3.3 | k141_112_11 or k141_56_2 | -
SARCOX: Sarcosine oxidase | H2O + O2 + Sarcosine → Formaldehyde + Glycine + Hydrogen peroxide | cytosol | 1.5.3.1 | k141_116_26 or k141_132_73 | -
SERD_D: D-serine deaminase | D-Serine → Ammonium + Pyruvate | cytosol | 4.3.1.18 | k141_108_243 or k141_130_96 | -
SHGO: S-2-hydroxyglutarate oxidase | (S)-2-Hydroxyglutarate + O2 → 2-Oxoglutarate + Hydrogen peroxide | cytosol | - | k141_129_2 | -
THRD: L-threonine dehydrogenase | NAD+ + L-Threonine → L-2-Amino-3-oxobutanoate + H+ + NADH | cytosol | 1.1.1.103 | k141_17_5 or k141_52_121 | -